NP_bin_1_pep (JianfengLiu1/Biohydrogen_GEMs_iMeta): Murein Biosynthesis
Organism: an organism or community that the file does not name
11 reactions and 6 genes.
The model file names no subsystems; reactions are grouped by the subsystem or pathway that their identifiers have in BiGG, VMH, KEGG or MetaCyc, so a group may be only a fragment of its pathway.

1. Murein D,D-carboxypeptidase (murein5p3p) (periplasm), EC 3.4.16.4
   H2O + Two linked disacharide pentapeptide and tripeptide murein units (uncrosslinked, middle of chain) => D-Alanine + Two linked disacharide tetrapeptide and tripeptide murein units (uncrosslinked, middle of chain)  (periplasm)
   Genes: NP_bin_1_GM001697

2. Murein polymerizing transglycosylase
   2 Undecaprenyl-diphospho-N-acetylmuramoyl-(N-acetylglucosamine)-L-ala-D-glu-meso-2,6-diaminopimeloyl-D-ala-D-ala [cytosol] => 2 H+ [cytosol] + Two linked disacharide pentapeptide murein units (uncrosslinked, middle of chain) [periplasm] + 2 Undecaprenyl diphosphate [cytosol]
   Genes: NP_bin_1_GM001058 or NP_bin_1_GM001320 or NP_bin_1_GM001441 or NP_bin_1_GM001596

3. Murein crosslinking transpeptidase 1A:(A2pm->D-ala) (periplasm)
   Two linked disacharide pentapeptide murein units (uncrosslinked, middle of chain) => D-Alanine + Two disacharide linked murein units, pentapeptide crosslinked tetrapeptide (A2pm->D-ala) (middle of chain)  (periplasm)
   Genes: NP_bin_1_GM001448

4. Murein D,D-carboxypeptidase (murein5px4p) (periplasm), EC 3.4.16.4
   H2O + Two disacharide linked murein units, pentapeptide crosslinked tetrapeptide (A2pm->D-ala) (middle of chain) => D-Alanine + Two disacharide linked murein units, tetrapeptide corsslinked tetrapeptide (A2pm->D-ala) (middle of chain)  (periplasm)
   Genes: NP_bin_1_GM001697

5. Murein crosslinking transpeptidase 1B:(A2pm->A2pm) (periplasm)
   Two linked disacharide pentapeptide murein units (uncrosslinked, middle of chain) => D-Alanyl-D-alanine + Two disacharide linked murein units, pentapeptide corsslinked tripeptide (A2pm->A2pm) (middle of chain)  (periplasm)
   Genes: NP_bin_1_GM001448

6. Murein L,D-carboxypeptidase (murein5px3p) (periplasm), EC 3.4.17.13
   H2O + Two disacharide linked murein units, pentapeptide corsslinked tripeptide (A2pm->A2pm) (middle of chain) => D-Alanyl-D-alanine + Two disacharide linked murein units, tripeptide crosslinked tripeptide (A2pm->A2pm) (middle of chain)  (periplasm)

7. Murein D,D-carboxypeptidase (murein5p5p) (periplasm), EC 3.4.16.4
   H2O + Two linked disacharide pentapeptide murein units (uncrosslinked, middle of chain) => D-Alanine + Two linked disacharide pentapeptide and tetrapeptide murein units (uncrosslinked, middle of chain)  (periplasm)
   Genes: NP_bin_1_GM001697

8. Murein D,D-carboxypeptidase (murein5p4p) (periplasm), EC 3.4.16.4
   H2O + Two linked disacharide pentapeptide and tetrapeptide murein units (uncrosslinked, middle of chain) => D-Alanine + Two linked disacharide tetrapeptide murein units (uncrosslinked, middle of chain)  (periplasm)
   Genes: NP_bin_1_GM001697

9. Murein polymerizing transglycosylase 2 (three linked units)
   Two linked disacharide pentapeptide murein units (uncrosslinked, middle of chain) [periplasm] + Undecaprenyl-diphospho-N-acetylmuramoyl-(N-acetylglucosamine)-L-ala-D-glu-meso-2,6-diaminopimeloyl-D-ala-D-ala [cytosol] => H+ [cytosol] + Three linked disacharide pentapeptide murein units (uncrosslinked, middle of chain) [periplasm] + Undecaprenyl diphosphate [cytosol]
   Genes: NP_bin_1_GM001320 or NP_bin_1_GM001596

10. Murein crosslinking transpeptidase 1A:(A2pm->D-ala) (periplasm)
   Three linked disacharide pentapeptide murein units (uncrosslinked, middle of chain) => 2 D-Alanine + Three disacharide linked murein units (pentapeptide crosslinked tetrapeptide (A2pm->D-ala) tetrapeptide corsslinked tetrapeptide (A2pm->D-ala)) (middle of chain)  (periplasm)
   Genes: NP_bin_1_GM001448

11. Murein D,D-carboxypeptidase (murein5px4px4p) (periplasm), EC 3.4.16.4
   H2O + Three disacharide linked murein units (pentapeptide crosslinked tetrapeptide (A2pm->D-ala) tetrapeptide corsslinked tetrapeptide (A2pm->D-ala)) (middle of chain) => D-Alanine + Three disacharide linked murein units (tetrapeptide crosslinked tetrapeptide (A2pm->D-ala) & tetrapeptide corsslinked tetrapeptide (A2pm->D-ala)) (middle of chain)  (periplasm)
   Genes: NP_bin_1_GM001697

Genes: NP_bin_1_GM001448, NP_bin_1_GM001697, NP_bin_1_GM001058, NP_bin_1_GM001320, NP_bin_1_GM001441, NP_bin_1_GM001596